A KEGG organism pathway
Organism: Pseudoalteromonas sp. NC201 (Prokaryotes > Bacteria > other Gammaproteobacteria > Pseudoalteromonas)
The steps and any description are KEGG's general ones. This genome's genes are matched to them by orthology.

Reactions
  (3S)-3-Hydroxyadipyl-CoA => 3-Oxoadipyl-CoA. (3S)-3-Hydroxyadipyl-CoA + NAD+ <=> 3-Oxoadipyl-CoA + NADH + H+ (R06941, EC 1.1.1.157). Catalysed by 3-hydroxybutyryl-CoA dehydrogenase: mmgB (PNC201_02840).
  Phenylpyruvate <=> L-Phenylalanine. L-Phenylalanine + 2-Oxoglutarate <=> Phenylpyruvate + L-Glutamate (R00694, EC 2.6.1.1, 2.6.1.9). Catalysed by aspartate aminotransferase: aspC2 (PNC201_21905); aspartate aminotransferase: aspC1 (PNC201_11680); histidinol-phosphate aminotransferase: hisC1 (PNC201_10900), hisC2 (PNC201_19315).
  Phenylpyruvate => 2-Hydroxyphenylacetate. Phenylpyruvate + Oxygen <=> 2-Hydroxyphenylacetate + CO2 (R01372, EC 1.13.11.27). Catalysed by 4-hydroxyphenylpyruvate dioxygenase: lly (PNC201_13955).
  2-Phenylacetamide => Phenylacetic acid. 2-Phenylacetamide + H2O <=> Phenylacetic acid + Ammonia (R02540, EC 3.5.1.4). Catalysed by amidase: mdlY (PNC201_11410).
  L-Phenylalanine => 2-Phenylacetamide. L-Phenylalanine + Oxygen <=> 2-Phenylacetamide + CO2 (R00698, EC 1.11.1.21). Catalysed by catalase-peroxidase: katG1 (PNC201_20710), katG2 (PNC201_22585).
  L-Phenylalanine => L-Tyrosine. Tetrahydrobiopterin + L-Phenylalanine + Oxygen <=> Dihydrobiopterin + L-Tyrosine + H2O (R01795, EC 1.14.16.1). Catalysed by phenylalanine-4-hydroxylase: phhA (PNC201_11445).

Compounds on the reference map, across all species
Pyruvate; Acetyl-CoA; Succinate; L-Phenylalanine; L-Tyrosine; Acetaldehyde; Succinyl-CoA; Fumarate; Phenylpyruvate; trans-Cinnamate; Benzoyl-CoA; Phenylacetyl-CoA; 2-Hydroxy-2,4-pentadienoate; Phenylacetaldehyde; 4-Hydroxyphenylacetate; 3-(2-Hydroxyphenyl)propanoate; trans-2-Hydroxycinnamate; alpha-Oxo-benzeneacetic acid; 3-Oxoadipyl-CoA; D-Phenylalanine; 2-Phenylacetamide; 2-Hydroxy-3-phenylpropenoate; N-Acetyl-L-phenylalanine; 4-Hydroxy-2-oxopentanoate; 3-(2,3-Dihydroxyphenyl)propanoate; Phenylacetylglutamine; 2-Hydroxy-6-oxonona-2,4-diene-1,9-dioate; Phenethylamine; 3-Hydroxyphenylacetate; Phenylacetylglycine; Phenyllactate; Phenylpropanoate; 2-Hydroxyphenylacetate; Phenylethyl alcohol; 2,6-Dihydroxyphenylacetate; Phenylacetic acid; 3-(3-Hydroxyphenyl)propanoic acid; cis-3-(Carboxy-ethyl)-3,5-cyclo-hexadiene-1,2-diol; trans-3-Hydroxycinnamate; cis-3-(3-Carboxyethenyl)-3,5-cyclohexadiene-1,2-diol; trans-2,3-Dihydroxycinnamate; 2-Hydroxy-6-ketononatrienedioate; 5-Carboxy-2-pentenoyl-CoA; (3S)-3-Hydroxyadipyl-CoA; Phenylglyoxylyl-CoA; 3-Oxo-5,6-dehydrosuberyl-CoA; 3-Oxo-5,6-dehydrosuberyl-CoA semialdehyde; 2-Oxepin-2(3H)-ylideneacetyl-CoA; 2-(1,2-Epoxy-1,2-dihydrophenyl)acetyl-CoA; Polyporic acid

Name of this pathway: Phenylalanine metabolism - Pseudoalteromonas sp. NC201
KEGG pathway psen00360
Class: Metabolism > Amino acid metabolism

Related pathways
  Glycolysis / Gluconeogenesis; Citrate cycle (TCA cycle); Tyrosine metabolism; Benzoate degradation; Phenylalanine, tyrosine and tryptophan biosynthesis; Styrene degradation
